Glycolysis / Gluconeogenesis in Salmonella enterica subsp. enterica serovar Paratyphi B
Subsystem of Path2Models BMID000000140408, a genome-scale metabolic model of Salmonella enterica subsp. enterica serovar Paratyphi B. It holds 45 reactions and 53 genes.
The model assigns no subsystems; reactions are grouped by the KEGG pathway of their KEGG reaction, so a group may be only a fragment of its pathway. Arrows are two-way because the pipeline did not curate directions.

reaction | equation | compartment | EC | gene rule | PMID
R00754: ethanol:NAD+ oxidoreductase | ethanol + adenosine 5'-{3-[1-(3-carbamoylpyridinio)-1,4-anhydro-D-ribitol-5-yl] diphosphate} <=> acetaldehyde + adenosine 5'-{3-[1-(3-carbamoyl-1,4-dihydropyridin-1-yl)-1,4-anhydro-D-ribitol-5-yl] diphosphate} + H(+) | intracellular | 1.1.1.1 | spq:SPAB_01493 or spq:SPAB_01652 or spq:SPAB_01731 or spq:SPAB_02687 or spq:SPAB_00492 | 9847135
R01061: D-glyceraldehyde-3-phosphate:NAD+ oxidoreductase (phosphorylating) | D-glyceraldehyde 3-phosphate + phosphate + adenosine 5'-{3-[1-(3-carbamoylpyridinio)-1,4-anhydro-D-ribitol-5-yl] diphosphate} <=> (2R)-2-hydroxy-1-oxopropane-1,3-diyl bis(phosphate) + adenosine 5'-{3-[1-(3-carbamoyl-1,4-dihydropyridin-1-yl)-1,4-anhydro-D-ribitol-5-yl] diphosphate} + H(+) | intracellular | 1.2.1.59 | spq:SPAB_02056 | 9847135
R07618: enzyme N6-(dihydrolipoyl)lysine:NAD+ oxidoreductase | Enzyme N6-(dihydrolipoyl)lysine + adenosine 5'-{3-[1-(3-carbamoylpyridinio)-1,4-anhydro-D-ribitol-5-yl] diphosphate} <=> Enzyme N6-(lipoyl)lysine + adenosine 5'-{3-[1-(3-carbamoyl-1,4-dihydropyridin-1-yl)-1,4-anhydro-D-ribitol-5-yl] diphosphate} + H(+) | intracellular | 1.8.1.4 | spq:SPAB_00192 or spq:SPAB_02797 or spq:SPAB_02798 | 9847135
R00703: (S)-Lactate:NAD+ oxidoreductase | (S)-lactate + adenosine 5'-{3-[1-(3-carbamoylpyridinio)-1,4-anhydro-D-ribitol-5-yl] diphosphate} <=> pyruvate + adenosine 5'-{3-[1-(3-carbamoyl-1,4-dihydropyridin-1-yl)-1,4-anhydro-D-ribitol-5-yl] diphosphate} + H(+) | intracellular | 1.1.1.27 | spq:SPAB_04590 | 9847135
R00014: pyruvate:thiamin diphosphate acetaldehydetransferase (decarboxylating) | pyruvate + 3-[(4-amino-2-methylpyrimidin-5-yl)methyl]-5-[2-(diphosphooxy)ethyl]-4-methyl-1,3-thiazol-3-ium + protium(1+) <=> 3-[(4-amino-2-methylpyrimidin-5-yl)methyl]-2-(1-hydroxyethyl)-5-(2-diphosphoethyl)-4-methyl-1,3-thiazol-3-ium + dioxidocarbon | intracellular | 4.1.1.1 | spq:SPAB_00189 or spq:SPAB_00147 or spq:SPAB_00148 or spq:SPAB_04717 or spq:SPAB_04719 or spq:SPAB_04846 or spq:SPAB_04847 or spq:SPAB_00190 or spq:SPAB_00192 | 9847135
R00341: ATP:oxaloacetate carboxy-lyase (transphosphorylatingphosphoenolpyruvate-forming) | ATP(3-) + 2-oxobutanedioic acid <=> adenosine 5'-(trihydrogen diphosphate) + phosphoenolpyruvic acid + dioxidocarbon | intracellular | 4.1.1.49 | spq:SPAB_04356 or spq:SPAB_05104 | 9847135
R00200: ATP:pyruvate 2-O-phosphotransferase | adenosine 5'-(trihydrogen diphosphate) + phosphoenolpyruvic acid + protium(1+) <=> ATP(3-) + pyruvate | intracellular | 2.7.1.40 | spq:SPAB_01278 or spq:SPAB_01951 or spq:SPAB_00413 or spq:SPAB_01985 | 9847135
R04779: ATP:D-fructose-6-phosphate 1-phosphotransferase | ATP(3-) + beta-D-fructofuranose 6-phosphate <=> adenosine 5'-(trihydrogen diphosphate) + beta-D-fructofuranose 1,6-bisphosphate + protium(1+) | intracellular | 2.7.1.11 | spq:SPAB_02014 or spq:SPAB_05034 or spq:SPAB_05060 or spq:SPAB_05556 | 9847135
R01600: ATP:beta-D-glucose 6-phosphotransferase | ATP(3-) + beta-D-glucopyranose <=> adenosine 5'-(trihydrogen diphosphate) + beta-D-glucopyranose 6- phosphate + protium(1+) | intracellular | 2.7.1.1 | spq:SPAB_00557 | 9847135
R01786: ATP:alpha-D-glucose 6-phosphotransferase | ATP(3-) + alpha-D-glucose <=> adenosine 5'-(trihydrogen diphosphate) + alpha-D-glucopyranose 6-phosphate + protium(1+) | intracellular | 2.7.1.1 | spq:SPAB_00557 | 9847135
R01512: ATP:3-phospho-D-glycerate 1-phosphotransferase | ATP(3-) + (2R)-2-hydroxy-3-(phosphonatooxy)propanoate <=> adenosine 5'-(trihydrogen diphosphate) + (2R)-2-hydroxy-1-oxopropane-1,3-diyl bis(phosphate) | intracellular | 2.7.2.3 | spq:SPAB_03827 or GCXI-3995 | 9847135
R09085: ADP:D-glucose 6-phosphotransferase | alpha-D-glucose + adenosine 5'-(trihydrogen diphosphate) <=> alpha-D-glucopyranose 6-phosphate + 5'-O-phosphonatoadenosine + 2 protium(1+) | intracellular | 2.7.1.147 | spq:SPAB_00557 | 9847135
R00235: Acetate:CoA ligase (AMP-forming) | ATP(3-) + acetate + 3'-phosphonatoadenosine 5'-{3-[(3R)-3-hydroxy-2,2-dimethyl-4-oxo-4-({3-oxo-3-[(2-sulfanylethyl)amino]propyl}amino)butyl] diphosphate} <=> 5'-O-phosphonatoadenosine + diphosphate + 3'-phosphonatoadenosine 5'-(3-{(3R)-4-[(3-{[2-(acetylsulfanyl)ethyl]amino}-3-oxopropyl)amino]-3-hydroxy-2,2-dimethyl-4-oxobutyl} diphosphate) + protium(1+) | intracellular | 6.2.1.1 | spq:SPAB_05270 | 9847135
R09084: ADP:D-fructose-6-phosphate 1-phosphotransferase | beta-D-fructofuranose 6-phosphate + adenosine 5'-(trihydrogen diphosphate) <=> beta-D-fructofuranose 1,6-bisphosphate + 5'-O-phosphonatoadenosine + 2 protium(1+) | intracellular | 2.7.1.146 | spq:SPAB_02014 or spq:SPAB_05034 or spq:SPAB_05060 or spq:SPAB_05556 | 9847135
R09086: ADP:D-glucose 6-phosphotransferase | beta-D-glucopyranose + adenosine 5'-(trihydrogen diphosphate) <=> beta-D-glucopyranose 6- phosphate + 5'-O-phosphonatoadenosine + 2 protium(1+) | intracellular | 2.7.1.147 | spq:SPAB_00557 | 9847135
R03321: beta-D-Glucose 6-phosphate ketol-isomerase | beta-D-glucopyranose 6- phosphate <=> beta-D-fructofuranose 6-phosphate | intracellular | 5.3.1.9 | spq:SPAB_05200 | 9847135
R04780: beta-D-Fructose 1,6-bisphosphate 1-phosphohydrolase | beta-D-fructofuranose 1,6-bisphosphate + H2O <=> beta-D-fructofuranose 6-phosphate + phosphate | intracellular | 3.1.3.11 | spq:SPAB_05060 or spq:SPAB_05556 or spq:SPAB_02014 or spq:SPAB_05034 | 9847135
R02740: alpha-D-Glucose 6-phosphate ketol-isomerase | alpha-D-glucopyranose 6-phosphate <=> beta-D-fructofuranose 6-phosphate | intracellular | 5.3.1.9 | spq:SPAB_05200 | 9847135
R02739: alpha-D-Glucose 6-phosphate ketol-isomerase | alpha-D-glucopyranose 6-phosphate <=> beta-D-glucopyranose 6- phosphate | intracellular | 5.3.1.9 | spq:SPAB_05200 or spq:SPAB_02057 | 9847135
R05133: Arbutin 6-phosphate glucohydrolase | arbutin 6-phosphate + H2O <=> hydroquinone + beta-D-glucopyranose 6- phosphate | intracellular | 3.2.1.86 | spq:SPAB_02024 or spq:SPAB_03799 | 9847135
R05134: Salicin 6-phosphate glucohydrolase | 2-(hydroxymethyl)phenyl 6-O-phosphono-beta-D-glucopyranoside + H2O <=> salicyl alcohol + beta-D-glucopyranose 6- phosphate | intracellular | 3.2.1.86 | spq:SPAB_02024 or spq:SPAB_03799 | 9847135
R02187: Polyphosphate:D-glucose 6-phosphotransferase | Polyphosphate + beta-D-glucopyranose <=> Polyphosphate + beta-D-glucopyranose 6- phosphate | intracellular | 2.7.1.63 | spq:SPAB_00557 | 9847135
R02189: Polyphosphate:D-glucose 6-phosphotransferase | Polyphosphate + alpha-D-glucose <=> Polyphosphate + alpha-D-glucopyranose 6-phosphate | intracellular | 2.7.1.63 | spq:SPAB_00557 | 9847135
R02738: Protein-N(pai)-phosphohistidine:sugar N(pai)-phosphotransferase | Protein N(pi)-phospho-L-histidine + D-glucose <=> Protein histidine + alpha-D-glucopyranose 6-phosphate + 2 protium(1+) | intracellular | 2.7.1.69 | spq:SPAB_00521 or spq:SPAB_02319 | 9847135
R05132: Protein-N(pai)-phosphohistidine:sugar N(pai)-phosphotransferase | Protein N(pi)-phospho-L-histidine + 4-hydroxyphenyl beta-D-glucopyranoside <=> Protein histidine + arbutin 6-phosphate + 2 protium(1+) | intracellular | 2.7.1.69 | spq:SPAB_00521 | 9847135
R04394: Protein-N(pai)-phosphohistidine:sugar N(pai)-phosphotransferase | Protein N(pi)-phospho-L-histidine + salicin <=> Protein histidine + 2-(hydroxymethyl)phenyl 6-O-phosphono-beta-D-glucopyranoside + 2 protium(1+) | intracellular | 2.7.1.69 | spq:SPAB_00521 | 9847135
R00959: alpha-D-Glucose 1-phosphate 1,6-phosphomutase | D-glucopyranose 1-phosphate <=> alpha-D-glucopyranose 6-phosphate | intracellular | 5.4.2.5 | spq:SPAB_02840 | 9847135
R01788: alpha-D-Glucose 6-phosphate phosphohydrolase | alpha-D-glucopyranose 6-phosphate + H2O <=> alpha-D-glucose + phosphate | intracellular | 3.1.3.9 | spq:SPAB_00557 | 9847135
R01602: D-glucose 1-epimerase | alpha-D-glucose <=> beta-D-glucopyranose | intracellular | 5.1.3.3 | spq:SPAB_02748 | 9847135
R00947: alpha-D-glucose-1-phosphate phosphohydrolase | D-glucopyranose 1-phosphate + H2O <=> alpha-D-glucose + phosphate | intracellular | 3.1.3.10 | spq:SPAB_02432 | 9847135
R00960: D-Glucose-1-phosphate:D-glucose-1-phosphate 6-phosphotransferase | 2 D-glucopyranose 1-phosphate <=> 1,6-di-O-phosphonato-alpha-D-glucopyranose + alpha-D-glucose | intracellular | 2.7.1.41 | spq:SPAB_02432 | 9847135
R01070: beta-D-fructose-1,6-bisphosphate D-glyceraldehyde-3-phosphate-lyase (glycerone-phosphate-forming) | beta-D-fructofuranose 1,6-bisphosphate <=> 3-hydroxy-2-oxopropyl phosphate + D-glyceraldehyde 3-phosphate | intracellular | 4.1.2.13 | spq:SPAB_00882 or spq:SPAB_03826 | 9847135
R01015: D-glyceraldehyde-3-phosphate aldose-ketose-isomerase | D-glyceraldehyde 3-phosphate <=> 3-hydroxy-2-oxopropyl phosphate | intracellular | 5.3.1.1 | spq:SPAB_05055 | 9847135
R01063: D-glyceraldehyde-3-phosphate:NADP+ oxidoreductase (phosphorylating) | D-glyceraldehyde 3-phosphate + phosphate + 2'-O-phosphonatoadenosine 5'-{3-[1-(3-carbamoylpyridinio)-1,4-anhydro-D-ribitol-5-yl] diphosphate} <=> (2R)-2-hydroxy-1-oxopropane-1,3-diyl bis(phosphate) + 2'-O-phosphonatoadenosine 5'-{3-[1-(3-carbamoyl-1,4-dihydropyridin-1-yl)-1,4-anhydro-D-ribitol-5-yl] diphosphate} + H(+) | intracellular | 1.2.1.59 | spq:SPAB_02056 | 9847135
R00746: Ethanol:NADP+ oxidoreductase | ethanol + 2'-O-phosphonatoadenosine 5'-{3-[1-(3-carbamoylpyridinio)-1,4-anhydro-D-ribitol-5-yl] diphosphate} <=> acetaldehyde + 2'-O-phosphonatoadenosine 5'-{3-[1-(3-carbamoyl-1,4-dihydropyridin-1-yl)-1,4-anhydro-D-ribitol-5-yl] diphosphate} + H(+) | intracellular | 1.1.1.2 | spq:SPAB_00492 or spq:SPAB_01493 or spq:SPAB_01652 or spq:SPAB_01731 or spq:SPAB_02687 | 9847135
R05198: ethanol:cytochrome c oxidoreductase | ethanol + 2 cytochrome c <=> 2 ferrocytochrome c + acetaldehyde | intracellular | 1.1.2.8 | spq:SPAB_00492 or spq:SPAB_01493 or spq:SPAB_01652 or spq:SPAB_01731 or spq:SPAB_02687 | 9847135
R09127: ethanol:cytochrome c oxidoreductase | ethanol + 2 Cytochrome cL <=> acetaldehyde + 2 Reduced cytochrome cL | intracellular | 1.1.2.7 | spq:SPAB_00492 or spq:SPAB_01493 or spq:SPAB_01652 or spq:SPAB_01731 or spq:SPAB_02687 | 9847135
R02569: acetyl-CoA:enzyme N6-(dihydrolipoyl)lysine S-acetyltransferase | 3'-phosphonatoadenosine 5'-(3-{(3R)-4-[(3-{[2-(acetylsulfanyl)ethyl]amino}-3-oxopropyl)amino]-3-hydroxy-2,2-dimethyl-4-oxobutyl} diphosphate) + Enzyme N6-(dihydrolipoyl)lysine <=> 3'-phosphonatoadenosine 5'-{3-[(3R)-3-hydroxy-2,2-dimethyl-4-oxo-4-({3-oxo-3-[(2-sulfanylethyl)amino]propyl}amino)butyl] diphosphate} + [Dihydrolipoyllysine-residue acetyltransferase] S-acetyldihydrolipoyllysine | intracellular | 2.3.1.12 | spq:SPAB_00190 or spq:SPAB_00189 or spq:SPAB_00192 | 9847135
R01196: pyruvate:ferredoxin 2-oxidoreductase (CoA-acetylating) | 2 reduced ferredoxin + 3'-phosphonatoadenosine 5'-(3-{(3R)-4-[(3-{[2-(acetylsulfanyl)ethyl]amino}-3-oxopropyl)amino]-3-hydroxy-2,2-dimethyl-4-oxobutyl} diphosphate) + dioxidocarbon + 2 H(+) <=> 2 oxidized ferredoxin + pyruvate + 3'-phosphonatoadenosine 5'-{3-[(3R)-3-hydroxy-2,2-dimethyl-4-oxo-4-({3-oxo-3-[(2-sulfanylethyl)amino]propyl}amino)butyl] diphosphate} | intracellular | 1.2.7.1 | spq:SPAB_00189 or spq:SPAB_00190 or spq:SPAB_00192 or spq:SPAB_02545 or spq:SPAB_02655 or spq:SPAB_04044 or spq:SPAB_05097 or spq:SPAB_01620 | 9847135
R00229: Acetate:CoA ligase (ADP-forming) | ATP(3-) + acetate + 3'-phosphonatoadenosine 5'-{3-[(3R)-3-hydroxy-2,2-dimethyl-4-oxo-4-({3-oxo-3-[(2-sulfanylethyl)amino]propyl}amino)butyl] diphosphate} <=> adenosine 5'-(trihydrogen diphosphate) + 3'-phosphonatoadenosine 5'-(3-{(3R)-4-[(3-{[2-(acetylsulfanyl)ethyl]amino}-3-oxopropyl)amino]-3-hydroxy-2,2-dimethyl-4-oxobutyl} diphosphate) + phosphate | intracellular | 6.2.1.13 | spq:SPAB_05270 | 9847135
R03270 | 3-[(4-amino-2-methylpyrimidin-5-yl)methyl]-2-(1-hydroxyethyl)-5-(2-diphosphoethyl)-4-methyl-1,3-thiazol-3-ium + Enzyme N6-(lipoyl)lysine <=> [Dihydrolipoyllysine-residue acetyltransferase] S-acetyldihydrolipoyllysine + 3-[(4-amino-2-methylpyrimidin-5-yl)methyl]-5-[2-(diphosphooxy)ethyl]-4-methyl-1,3-thiazol-3-ium | intracellular | 1.2.4.1 | spq:SPAB_00189 or spq:SPAB_00190 or spq:SPAB_00192 | 9847135
R00431: GTP:oxaloacetate carboxy-lyase (adding GTPphosphoenolpyruvate-forming) | GTP(3-) + 2-oxobutanedioic acid <=> guanosine 5'-(trihydrogen diphosphate) + phosphoenolpyruvic acid + dioxidocarbon | intracellular | 4.1.1.32 | spq:SPAB_04356 or spq:SPAB_05104 | 9847135
R00726: ITP:oxaloacetate carboxy-lyase (adding ITP phosphoenolpyruvate-forming) | 5'-O-[({[(hydroxyphosphinato)oxy]phosphinato}oxy)phosphinato]inosine + 2-oxobutanedioic acid <=> inosine 5'-(trihydrogen diphosphate) + phosphoenolpyruvic acid + dioxidocarbon | intracellular | 4.1.1.32 | spq:SPAB_04356 or spq:SPAB_05104 | 9847135
R00658: 2-phospho-D-glycerate hydro-lyase (phosphoenolpyruvate-forming) | (2R)-3-hydroxy-2-(phosphonatooxy)propanoate <=> phosphoenolpyruvic acid + H2O | intracellular | 4.2.1.11 | spq:SPAB_03665 | 9847135
R01518: 2-Phospho-D-glycerate 2,3-phosphomutase | (2R)-3-hydroxy-2-(phosphonatooxy)propanoate <=> (2R)-2-hydroxy-3-(phosphonatooxy)propanoate | intracellular | 5.4.2.1 | spq:SPAB_02750 or spq:SPAB_04601 or spq:SPAB_05763 | 9847135

Genes: spq:SPAB_00882, spq:SPAB_03826, spq:SPAB_01493, spq:SPAB_01652, spq:SPAB_01731, spq:SPAB_02687, spq:SPAB_00492, spq:SPAB_00189, spq:SPAB_00147, spq:SPAB_00148, spq:SPAB_04717, spq:SPAB_04719, spq:SPAB_04846, spq:SPAB_04847, spq:SPAB_00190, spq:SPAB_00192, spq:SPAB_01278, spq:SPAB_01951, spq:SPAB_00413, spq:SPAB_01985, spq:SPAB_03665, spq:SPAB_02750, spq:SPAB_04601, spq:SPAB_05763, spq:SPAB_02056, spq:SPAB_05055, spq:SPAB_02014, spq:SPAB_05034, spq:SPAB_05060, spq:SPAB_05556, spq:SPAB_00521, spq:SPAB_02319, spq:SPAB_05200, spq:SPAB_02840, spq:SPAB_00557, spq:SPAB_02057, spq:SPAB_02748, spq:SPAB_02432, spq:SPAB_02797, spq:SPAB_02798, spq:SPAB_03827, GCXI-3995, spq:SPAB_02024, spq:SPAB_03799, spq:SPAB_04356, spq:SPAB_05104, spq:SPAB_05270, spq:SPAB_04590, spq:SPAB_02545, spq:SPAB_02655, spq:SPAB_04044, spq:SPAB_05097, spq:SPAB_01620